One subsystem of EMBL GEMs Parapedobacter koreensis Jip14, a genome-scale metabolic model of Parapedobacter koreensis Jip14: 11 reactions and 15 genes.
The model file names no subsystems; reactions are grouped by the subsystem or pathway that their identifiers have in BiGG, VMH, KEGG or MetaCyc, so a group may be only a fragment of its pathway.

1. 2-dehydro-3-deoxy-phosphogluconate aldolase, EC 4.1.2.55
   2-Dehydro-3-deoxy-D-gluconate 6-phosphate → Glyceraldehyde 3-phosphate + Pyruvate  (cytosol)
   Genes: WP_090602474.1 or WP_090608582.1

2. Transaldolase, EC 2.2.1.2
   Glyceraldehyde 3-phosphate + Sedoheptulose 7-phosphate ⇌ D-Erythrose 4-phosphate + D-Fructose 6-phosphate  (cytosol)
   Genes: WP_090604526.1

3. Sedoheptulose 1,7-bisphosphate D-glyceraldehyde-3-phosphate-lyase, EC 4.1.2.13
   Sedoheptulose 1,7-bisphosphate ⇌ Dihydroxyacetone phosphate + D-Erythrose 4-phosphate  (cytosol)
   Genes: WP_090604908.1

4. Transketolase, EC 2.2.1.1
   D-Erythrose 4-phosphate + D-Xylulose 5-phosphate ⇌ D-Fructose 6-phosphate + Glyceraldehyde 3-phosphate  (cytosol)
   Genes: WP_090605647.1 and WP_090605648.1

5. Transketolase, EC 2.2.1.1
   Alpha-D-Ribose 5-phosphate + D-Xylulose 5-phosphate ⇌ Glyceraldehyde 3-phosphate + Sedoheptulose 7-phosphate  (cytosol)
   Genes: WP_090605647.1 and WP_090605648.1

6. Phosphofructokinase (s7p), EC 2.7.1.11
   ATP + Sedoheptulose 7-phosphate → ADP + H+ + Sedoheptulose 1,7-bisphosphate  (cytosol)
   Genes: WP_090606437.1

7. Glucose 6-phosphate dehydrogenase, EC 1.1.1.49
   D-Glucose 6-phosphate + NADP+ ⇌ 6-phospho-D-glucono-1,5-lactone + H+ + NADPH  (cytosol)
   Genes: WP_090602433.1

8. 6-phosphogluconolactonase, EC 3.1.1.31
   6-phospho-D-glucono-1,5-lactone + H2O → 6-Phospho-D-gluconate + H+  (cytosol)
   Genes: WP_090602431.1 or WP_090607747.1

9. Phosphogluconate dehydrogenase, EC 1.1.1.44
   6-Phospho-D-gluconate + NADP+ → CO2 + NADPH + D-Ribulose 5-phosphate  (cytosol)
   Genes: WP_090602496.1

10. Ribulose 5-phosphate 3-epimerase, EC 5.1.3.1
   D-Ribulose 5-phosphate ⇌ D-Xylulose 5-phosphate  (cytosol)
   Genes: WP_090603211.1

11. Ribose-5-phosphate isomerase, EC 5.3.1.6
   Alpha-D-Ribose 5-phosphate ⇌ D-Ribulose 5-phosphate  (cytosol)
   Genes: WP_090602952.1 or WP_090608050.1 or WP_090608633.1

Genes: WP_090602474.1, WP_090608582.1, WP_090604908.1, WP_090602433.1, WP_090602496.1, WP_090606437.1, WP_090602431.1, WP_090607747.1, WP_090603211.1, WP_090602952.1, WP_090608050.1, WP_090608633.1, WP_090604526.1, WP_090605647.1, WP_090605648.1

Subsystem: Pentose phosphate pathway